SRR9220375.asm1 (Gibbons-Lab/2021_microbiome_course_data): Transport, Inner Membrane (part 3 of 3)
Organism: an organism or community that the file does not name
416 reactions and 349 genes.
The model file names no subsystems; reactions are grouped by the subsystem or pathway that their identifiers have in BiGG, VMH, KEGG or MetaCyc, so a group may be only a fragment of its pathway.

277. Inorganic diphosphatase (one proton translocation) (periplasm) (PPA_1pp), EC 3.6.1.1
   H2O [cytosol] + Diphosphate [cytosol] → H+ [periplasm] + 2 Phosphate [cytosol]
   Genes: k141_185_2
   Rhea 24576, 24577; KEGG R00004; MetaNetX MNXR100808

278. H+/Propionate symporter (periplasm) (PPAt2pp)
   H+ [periplasm] + Propionate (n-C3:0) [periplasm] → H+ [cytosol] + Propionate (n-C3:0) [cytosol]
   Genes: k141_925_67
   MetaNetX MNXR103092

279. Na+/Propionate symporter (periplasm) (PPAt4pp)
   Sodium [periplasm] + Propionate (n-C3:0) [periplasm] → Sodium [cytosol] + Propionate (n-C3:0) [cytosol]
   Genes: k141_368_488 or k141_925_67
   MetaNetX MNXR103093

280. 3-phenylpropionate transport via proton symport, reversible (periplasm) (PPPNt2rpp)
   H+ [periplasm] + Phenylpropanoate [periplasm] → H+ [cytosol] + Phenylpropanoate [cytosol]
   Genes: k141_550_272
   MetaNetX MNXR103135

281. L-Prolinylglycine (Pro-Gly) transport via ABC system (periplasm) (PROGLYabcpp)
   ATP [cytosol] + H2O [cytosol] + L-Prolinylglycine [periplasm] → ADP [cytosol] + H+ [cytosol] + Phosphate [cytosol] + L-Prolinylglycine [cytosol]
   Genes: k141_203_3 and k141_203_4 and k141_203_5 and k141_203_6 and k141_203_7
   MetaNetX MNXR103190

282. L-proline transport via ABC system (periplasm) (PROabcpp)
   ATP [cytosol] + H2O [cytosol] + L-Proline [periplasm] → ADP [cytosol] + H+ [cytosol] + Phosphate [cytosol] + L-Proline [cytosol]
   Genes: k141_695_300 or (k141_770_104 and k141_770_105) or (k141_229_73 and k141_229_74 and k141_229_75) or (k141_695_298 and k141_695_299 and k141_695_300) or (k141_972_267 and k141_972_268 and k141_972_269 and k141_972_270)
   Rhea 29815, 29816; MetaNetX MNXR103210

283. L-proline reversible transport via proton symport (periplasm) (PROt2rpp)
   H+ [periplasm] + L-Proline [periplasm] → H+ [cytosol] + L-Proline [cytosol]
   Genes: k141_1320_102 or k141_925_17
   Rhea 28963, 28964; MetaNetX MNXR103211

284. Na+/Proline-L symporter (periplasm) (PROt4pp)
   Sodium [periplasm] + L-Proline [periplasm] → Sodium [cytosol] + L-Proline [cytosol]
   Genes: k141_368_488
   Rhea 28967, 28968; MetaNetX MNXR103197

285. Pseudouridine transport via permease (PSURItpp)
   Pseudouridine [periplasm] → Pseudouridine [cytosol]
   Genes: k141_770_71

286. Putrescine transport via ABC system (periplasm) (PTRCabcpp), EC 3.6.3.31
   ATP [cytosol] + H2O [cytosol] + Putrescine [periplasm] → ADP [cytosol] + H+ [cytosol] + Phosphate [cytosol] + Putrescine [cytosol]
   Genes: k141_899_4 or (k141_1592_87 and k141_899_4) or (k141_957_37 and k141_957_38) or (k141_957_35 and k141_957_37 and k141_957_38) or (k141_1592_86 and k141_1592_87 and k141_1592_88 and k141_1592_89) or (k141_368_387 and k141_368_388 and k141_368_389 and k141_368_390) or (k141_957_35 and k141_957_36 and k141_957_37 and k141_957_38)
   Rhea 29995, 29996; MetaNetX MNXR103338

287. Putrescine/ornithine antiporter (periplasm) (PTRCORNt7pp)
   Ornithine [cytosol] + Putrescine [periplasm] ⇌ Ornithine [periplasm] + Putrescine [cytosol]
   Genes: k141_1592_244
   Rhea 28827, 28828; MetaNetX MNXR103336

288. Arginine/ornithine antiporter (periplasm) (ARGORNt7pp)
   L-Arginine [periplasm] + Ornithine [cytosol] ⇌ L-Arginine [cytosol] + Ornithine [periplasm]
   Genes: k141_1206_67
   Rhea 34991, 34992; MetaNetX MNXR95946

289. Arginine/agmatine antiport (periplasm) (ARGAGMt7pp)
   Agmatine [cytosol] + L-Arginine [periplasm] ⇌ Agmatine [periplasm] + L-Arginine [cytosol]
   Genes: k141_925_13
   Rhea 29651, 29652; MetaNetX MNXR95938

290. L-arginine transport out via proton antiport (cytoplasm to periplasm) (ARGt3pp)
   L-Arginine [cytosol] + H+ [periplasm] → L-Arginine [periplasm] + H+ [cytosol]
   Genes: k141_695_50
   MetaNetX MNXR95954

291. L-arginine transport via ABC system (periplasm) (ARGabcpp), EC 3.6.3.21
   L-Arginine [periplasm] + ATP [cytosol] + H2O [cytosol] → ADP [cytosol] + L-Arginine [cytosol] + H+ [cytosol] + Phosphate [cytosol]
   Genes: (k141_606_111 and k141_972_270) or (k141_550_71 and k141_550_72 and k141_550_73) or (k141_1592_79 and k141_1592_80 and k141_1592_81 and k141_1592_82) or (k141_550_71 and k141_550_72 and k141_550_73 and k141_550_75) or (k141_972_267 and k141_972_268 and k141_972_269 and k141_972_270) or (k141_1592_79 and k141_1592_80 and k141_1592_81 and k141_1592_82 and k141_1592_83)
   Rhea 29879, 29880; MetaNetX MNXR95952

292. L lysine transport in via proton symport  periplasm (ARGt2pp)
   L-Arginine [periplasm] + H+ [periplasm] → L-Arginine [cytosol] + H+ [cytosol]
   Genes: k141_770_78

293. Ornithine transport via ABC system (periplasm) (ORNabcpp), EC 3.6.3.21
   ATP [cytosol] + H2O [cytosol] + Ornithine [periplasm] → ADP [cytosol] + H+ [cytosol] + Ornithine [cytosol] + Phosphate [cytosol]
   Genes: (k141_550_71 and k141_550_72 and k141_550_73) or (k141_1592_83 and k141_550_71 and k141_550_72 and k141_550_73) or (k141_550_71 and k141_550_72 and k141_550_73 and k141_550_75)
   Rhea 29883, 29884; MetaNetX MNXR102222

294. Putrescine transport in via proton symport (PTRCt2pp)
   H+ [periplasm] + Putrescine [periplasm] → H+ [cytosol] + Putrescine [cytosol]
   Genes: k141_1592_244 or k141_770_213
   Rhea 28891, 28892; MetaNetX MNXR103340

295. Pyridoxamine import (PYDAMtpp)
   Pyridoxamine [periplasm] → Pyridoxamine [cytosol]
   Rhea 28466, 28467; MetaNetX MNXR103358

296. Pyridoxine import (PYDXNtpp)
   Pyridoxine [periplasm] → Pyridoxine [cytosol]
   Rhea 28470, 28471; MetaNetX MNXR103364

297. Pyridoxal import (PYDXtpp)
   Pyridoxal [periplasm] → Pyridoxal [cytosol]
   Rhea 28462, 28463; MetaNetX MNXR103370

298. Pyruvate reversible transport via proton symport (periplasm) (PYRt2rpp)
   H+ [periplasm] + Pyruvate [periplasm] → H+ [cytosol] + Pyruvate [cytosol]
   Genes: k141_925_67
   MetaNetX MNXR103385

299. Pyruvate transport via sodium symport (PYRt4pp)
   Sodium [periplasm] + Pyruvate [periplasm] → Sodium [cytosol] + Pyruvate [cytosol]
   Genes: k141_925_67
   MetaNetX MNXR103387

300. P methyltoluene passive diffusion (P_XYLtpp)
   P-methyltoluene [periplasm] → P-methyltoluene [cytosol]
   MetaNetX MNXR103388

301. Quinateproton symport transport (QUINtpp)
   H+ [periplasm] + Quinate [periplasm] → H+ [cytosol] + Quinate [cytosol]
   Genes: k141_685_24
   MetaNetX MNXR103399

302. D-ribose transport via ABC system (periplasm) (RIBabcpp), EC 3.6.3.17
   ATP [cytosol] + H2O [cytosol] + D-Ribose [periplasm] → ADP [cytosol] + H+ [cytosol] + Phosphate [cytosol] + D-Ribose [cytosol]
   Genes: k141_972_251 or (k141_1073_22 and k141_1073_23 and k141_1073_25) or (k141_1073_23 and k141_1073_24 and k141_1073_25) or (k141_203_218 and k141_203_219 and k141_550_277) or (k141_925_39 and k141_925_40 and k141_925_41) or (k141_1073_22 and k141_1073_23 and k141_1073_24 and k141_1073_25) or (k141_1592_353 and k141_203_216 and k141_203_217 and k141_203_218) or (k141_203_216 and k141_203_217 and k141_203_218 and k141_203_219)
   Rhea 29903, 29904; MetaNetX MNXR104034

303. L-rhamnose transport via proton symport (periplasm) (RMNtpp)
   H+ [periplasm] + L-Rhamnose [periplasm] → H+ [cytosol] + L-Rhamnose [cytosol]
   Genes: k141_685_52
   Rhea 29947, 29948; MetaNetX MNXR104041

304. Salmochelin S4 transport via ABC system periplasm (SALCHS4abcpp)
   ATP [cytosol] + H2O [cytosol] + Salmochelin-S4 [cytosol] → ADP [cytosol] + H+ [cytosol] + Phosphate [cytosol] + Salmochelin-S4 [periplasm]
   Genes: k141_1320_56 or k141_1592_25
   MetaNetX MNXR104260

305. Salmochelin SX facilitated transport periplasm (SALCHSXtpp)
   Salmochelin-SX [periplasm] ⇌ Salmochelin-SX [cytosol]
   MetaNetX MNXR104262

306. Shikimate transport in via proton symport (periplasm) (SKMt2pp)
   H+ [periplasm] + Shikimate [periplasm] → H+ [cytosol] + Shikimate [cytosol]
   Genes: k141_117_19 or k141_685_24 or k141_695_2
   Rhea 28971, 28972; MetaNetX MNXR104393

307. Sulfite transport via ABC system (periplasm) (SO3abcpp)
   ATP [cytosol] + H2O [cytosol] + Sulfite [periplasm] → ADP [cytosol] + H+ [cytosol] + Phosphate [cytosol] + Sulfite [cytosol]
   Genes: k141_550_174 and k141_550_175 and k141_550_176 and k141_685_62
   MetaNetX MNXR104458

308. Sulfate transport via sodium symport (SO4t4pp_1)
   Sodium [periplasm] + Sulfate [periplasm] → Sodium [cytosol] + Sulfate [cytosol]
   Genes: k141_550_57

309. Sulfoacetate transport via ABC system (periplasm) (SULFACabcpp)
   ATP [cytosol] + H2O [cytosol] + Sulfoacetate [periplasm] → ADP [cytosol] + H+ [cytosol] + Phosphate [cytosol] + Sulfoacetate [cytosol]
   Genes: k141_1320_134 or k141_368_551 or (k141_1320_134 and k141_368_553) or (k141_368_551 and k141_368_554) or (k141_1320_133 and k141_1320_134 and k141_1320_135) or (k141_368_551 and k141_368_553 and k141_368_554)
   MetaNetX MNXR104645

310. D-tartrate transport via proton symport (3 H) (periplasm) (TARTt2_3pp)
   3 H+ [periplasm] + D-tartrate [periplasm] → 3 H+ [cytosol] + D-tartrate [cytosol]
   Genes: k141_925_6
   MetaNetX MNXR104725

311. Taurine transport via ABC system (periplasm) (TAURabcpp), EC 3.6.3.36
   ATP [cytosol] + H2O [cytosol] + Taurine [periplasm] → ADP [cytosol] + H+ [cytosol] + Phosphate [cytosol] + Taurine [cytosol]
   Genes: k141_1320_134 or (k141_1320_134 and k141_368_553) or (k141_1320_133 and k141_1320_134 and k141_1320_135) or (k141_368_551 and k141_368_553 and k141_368_554)
   Rhea 14613, 14614; MetaNetX MNXR104732

312. Thiocyanate transport via diffusion  periplasm to periplasm (TCYNTtpp)
   Thiocyanate [periplasm] ⇌ Thiocyanate [cytosol]
   Genes: none (spontaneous)

313. Thymidine transport in via proton symport (periplasm) (THMDt2pp)
   H+ [periplasm] + Thymidine [periplasm] → H+ [cytosol] + Thymidine [cytosol]
   Genes: k141_550_152 or k141_695_6
   Rhea 29955, 29956; MetaNetX MNXR104818

314. Thiamine transport via ABC system (periplasm) (THMabcpp)
   ATP [cytosol] + H2O [cytosol] + Thiamin [periplasm] → ADP [cytosol] + H+ [cytosol] + Phosphate [cytosol] + Thiamin [cytosol]
   Genes: k141_1531_105 and k141_1531_106 and k141_1531_107
   MetaNetX MNXR138862

315. Thymine transport out via proton antiport  periplasm (THYMt4pp)
   H+ [periplasm] + Thymine [periplasm] → H+ [cytosol] + Thymine [cytosol]
   Genes: k141_452_9

316. Trinitrotoluene transport via diffusion  periplasm to cytosol  irreversible (TNTtpp)
   2 4 6 Trinitrotoluene [periplasm] → 2 4 6 Trinitrotoluene [cytosol]

317. Tetracycline transport (TTRCYCt2pp)
   H+ [periplasm] + Tetracycline [periplasm] → H+ [cytosol] + Tetracycline [cytosol]

318. Uric acid transporter (URATEtpp)
   H+ [periplasm] + Urate [periplasm] → H+ [cytosol] + Urate [cytosol]
   Genes: k141_695_82

319. Uracil transport in via proton symport (periplasm) (URAt2pp)
   H+ [periplasm] + Uracil [periplasm] → H+ [cytosol] + Uracil [cytosol]
   Genes: k141_203_115 or k141_368_498 or k141_550_228 or k141_695_82
   Rhea 29239, 29240; MetaNetX MNXR105148

320. Urea transport via facilitate diffusion (periplasm) (UREAtpp)
   Urea [periplasm] ⇌ Urea [cytosol]
   Genes: k141_685_72
   Rhea 32799, 32800; MetaNetX MNXR105156

321. Uridine transport in via proton symport (periplasm) (URIt2pp)
   H+ [periplasm] + Uridine [periplasm] → H+ [cytosol] + Uridine [cytosol]
   Genes: k141_550_152 or k141_695_6
   Rhea 29951, 29952; MetaNetX MNXR105166

322. Xanthine transport in via proton symport (periplasm) (XANt2pp)
   H+ [periplasm] + Xanthine [periplasm] → H+ [cytosol] + Xanthine [cytosol]
   Genes: k141_203_115 or k141_550_228 or k141_695_82 or k141_695_87
   Rhea 29663, 29664; MetaNetX MNXR105227

323. Xanthosine transport via proton symport (periplasm) (XTSNt2rpp)
   H+ [periplasm] + Xanthosine [periplasm] → H+ [cytosol] + Xanthosine [cytosol]
   Genes: k141_550_158
   Rhea 28939, 28940; MetaNetX MNXR105246

324. L-xylulose transport in via proton symport (periplasm) (XYLUt2pp)
   H+ [periplasm] + L-Xylulose [periplasm] → H+ [cytosol] + L-Xylulose [cytosol]
   Genes: k141_203_41 and k141_203_42 and k141_203_43
   MetaNetX MNXR138930

325. D-xylose transport via ABC system (periplasm) (XYLabcpp)
   ATP [cytosol] + H2O [cytosol] + D-Xylose [periplasm] → ADP [cytosol] + H+ [cytosol] + Phosphate [cytosol] + D-Xylose [cytosol]
   Genes: k141_203_29 and k141_203_30 and k141_203_31
   Rhea 29899, 29900; MetaNetX MNXR105268

326. D-xylose transport in via proton symport (periplasm) (XYLt2pp)
   H+ [periplasm] + D-Xylose [periplasm] → H+ [cytosol] + D-Xylose [cytosol]
   Genes: k141_1155_3 or k141_1531_55 or k141_31_1
   Rhea 28959, 28960; MetaNetX MNXR105271

327. 4-hydroxybenzoate transport out via antiporter (4HBZt3pp)
   4-Hydroxybenzoate [cytosol] + H+ [periplasm] → 4-Hydroxybenzoate [periplasm] + H+ [cytosol]
   Genes: k141_972_233 and k141_972_234

328. UHBZ1t LPAREN pp RPAREN (UHBZ1t_pp)
   4-Hydroxybenzoate [periplasm] + H+ [periplasm] → 4-Hydroxybenzoate [cytosol] + H+ [cytosol]
   Genes: k141_1320_140
   MetaNetX MNXR105109

329. Autoinducer-2 ABC transporter (AI2abcpp)
   ATP [cytosol] + H2O [cytosol] + (2R,4S)-2-methyl-2,3,3,4-tetrahydroxytetrahydrofuran [periplasm] → ADP [cytosol] + H+ [cytosol] + (2R,4S)-2-methyl-2,3,3,4-tetrahydroxytetrahydrofuran [cytosol] + Phosphate [cytosol]
   Genes: k141_1592_149 and k141_203_31 and k141_925_41

330. Quorum signal AI-2 exporter (AI2tpp)
   (2R,4S)-2-methyl-2,3,3,4-tetrahydroxytetrahydrofuran [cytosol] → (2R,4S)-2-methyl-2,3,3,4-tetrahydroxytetrahydrofuran [periplasm]
   Genes: k141_1206_63

331. L-alanine transport via ABC system (periplasm) (ALAabcpp)
   L-Alanine [periplasm] + ATP [cytosol] + H2O [cytosol] → ADP [cytosol] + L-Alanine [cytosol] + H+ [cytosol] + Phosphate [cytosol]
   Genes: (k141_229_73 and k141_229_74 and k141_229_75) or (k141_229_67 and k141_229_72 and k141_229_73 and k141_229_74 and k141_229_75) or (k141_229_71 and k141_229_72 and k141_229_73 and k141_229_74 and k141_229_75)
   MetaNetX MNXR95703

332. L-alanine export via facilited diffusion (ALAtpp)
   L-Alanine [cytosol] → L-Alanine [periplasm]
   Genes: k141_695_307

333. L-alanine transport in via proton symport (periplasm) (ALAt2pp)
   L-Alanine [periplasm] + H+ [periplasm] → L-Alanine [cytosol] + H+ [cytosol]
   Genes: k141_1017_13 or k141_1073_40 or k141_1374_30
   Rhea 29443, 29444; MetaNetX MNXR95704

334. L-alanine transport in via sodium symport (periplasm) (ALAt4pp)
   L-Alanine [periplasm] + Sodium [periplasm] → L-Alanine [cytosol] + Sodium [cytosol]
   Genes: k141_1531_40 or k141_991_2
   Rhea 29283, 29284; MetaNetX MNXR95692

335. L-arabinose transport via ABC system (periplasm) (ARBabcpp), EC 3.6.3.17
   L-Arabinose [periplasm] + ATP [cytosol] + H2O [cytosol] → ADP [cytosol] + L-Arabinose [cytosol] + H+ [cytosol] + Phosphate [cytosol]
   Genes: k141_606_35 and k141_606_36 and k141_606_37
   MetaNetX MNXR95935

336. L-arabinose transport via proton antiport (periplasm) (ARBt3ipp)
   L-Arabinose [cytosol] + H+ [periplasm] → L-Arabinose [periplasm] + H+ [cytosol]
   Genes: k141_1206_25
   MetaNetX MNXR95937

337. L-arabinose transport via proton symport (periplasm) (ARBt2rpp)
   L-Arabinose [periplasm] + H+ [periplasm] → L-Arabinose [cytosol] + H+ [cytosol]
   Genes: k141_695_109
   MetaNetX MNXR95936

338. Lysine/Cadaverine antiporter (periplasm) (CADVtpp)
   1,5-Diaminopentane [cytosol] + H+ [periplasm] + L-Lysine [periplasm] → 1,5-Diaminopentane [periplasm] + H+ [cytosol] + L-Lysine [cytosol]
   Genes: k141_1017_11
   MetaNetX MNXR96445

339. L-lysine transport out via proton antiport (cytoplasm to periplasm) (LYSt3pp)
   H+ [periplasm] + L-Lysine [cytosol] → H+ [cytosol] + L-Lysine [periplasm]
   Genes: k141_1592_69 or k141_695_50
   MetaNetX MNXR101267

340. L-lysine transport via ABC system (periplasm) (LYSabcpp), EC 3.6.3.21
   ATP [cytosol] + H2O [cytosol] + L-Lysine [periplasm] → ADP [cytosol] + H+ [cytosol] + L-Lysine [cytosol] + Phosphate [cytosol]
   Genes: (k141_606_111 and k141_972_270) or (k141_550_71 and k141_550_72 and k141_550_73) or (k141_1592_82 and k141_550_73 and k141_550_75 and k141_972_270) or (k141_1592_83 and k141_550_71 and k141_550_72 and k141_550_73) or (k141_550_71 and k141_550_72 and k141_550_73 and k141_550_75)
   Rhea 29887, 29888; MetaNetX MNXR101265

341. L-lysine transport in via proton symport (periplasm) (LYSt2pp)
   H+ [periplasm] + L-Lysine [periplasm] → H+ [cytosol] + L-Lysine [cytosol]
   Genes: k141_770_78
   Rhea 28911, 28912; MetaNetX MNXR101266

342. Cadmium (Cd+2) transport out via proton antiport (periplasm) (CD2t4pp)
   Cadmium [cytosol] + H+ [periplasm] + Potassium [periplasm] → Cadmium [periplasm] + H+ [cytosol] + Potassium [cytosol]
   Genes: k141_1592_191 or (k141_1031_2 and k141_486_7) or (k141_452_41 and k141_959_2) or (k141_1031_2 and k141_486_7 and k141_903_2) or (k141_452_41 and k141_903_2 and k141_959_2)
   MetaNetX MNXR96498

343. Ammonium transport out via K+ antiport (periplasm) (NH4t4pp)
   Potassium [cytosol] + Ammonium [periplasm] → Potassium [periplasm] + Ammonium [cytosol]
   Genes: k141_1320_53
   MetaNetX MNXR101952

344. Cobalt transport out via proton antiporter (periplasm) (COBALTt4pp)
   Co2+ [cytosol] + H+ [periplasm] + Potassium [periplasm] → Co2+ [periplasm] + H+ [cytosol] + Potassium [cytosol]
   Genes: k141_1592_191 or (k141_1031_2 and k141_486_7) or (k141_452_41 and k141_959_2) or (k141_1031_2 and k141_486_7 and k141_903_2) or (k141_452_41 and k141_903_2 and k141_959_2)
   MetaNetX MNXR96822

345. Iron(II) transport out via antiport (periplasm) (FE2t4pp)
   Fe2+ [cytosol] + H+ [periplasm] + Potassium [periplasm] → Fe2+ [periplasm] + H+ [cytosol] + Potassium [cytosol]
   Genes: (k141_1031_2 and k141_486_7) or (k141_452_41 and k141_959_2) or (k141_1031_2 and k141_486_7 and k141_903_2) or (k141_452_41 and k141_903_2 and k141_959_2)
   MetaNetX MNXR99507

346. Iron (II) transport via ABC system (GTP) (periplasm) (FE2Gabcpp)
   Fe2+ [periplasm] + GTP [cytosol] + H2O [cytosol] → Fe2+ [cytosol] + GDP [cytosol] + H+ [cytosol] + Phosphate [cytosol]
   Genes: k141_229_116 or k141_458_2
   MetaNetX MNXR99502

347. H+/K+ gastric/non-gastric P-ATPase and ABC ATPase (periplasm) (HKtpp), EC 3.6.3.10, 3.6.3.12
   ATP [cytosol] + H2O [cytosol] + Potassium [periplasm] → ADP [cytosol] + H+ [periplasm] + Potassium [cytosol] + Phosphate [cytosol]
   Genes: k141_1592_238 and k141_1592_239 and k141_1592_240
   Rhea 16777, 16778; MetaNetX MNXR100657

348. Nickel transport out via antiport (periplasm) (NI2t4pp)
   H+ [periplasm] + Potassium [periplasm] + Nickel [cytosol] → H+ [cytosol] + Potassium [cytosol] + Nickel [periplasm]
   Genes: k141_1592_191 or (k141_1031_2 and k141_486_7) or (k141_452_41 and k141_959_2) or (k141_1031_2 and k141_486_7 and k141_903_2) or (k141_452_41 and k141_903_2 and k141_959_2)
   MetaNetX MNXR101957

349. Zinc transport out via antiport (periplasm) (ZN2t4pp)
   H+ [periplasm] + Potassium [periplasm] + Zinc [cytosol] → H+ [cytosol] + Potassium [cytosol] + Zinc [periplasm]
   Genes: k141_1592_191 or (k141_1031_2 and k141_486_7) or (k141_452_41 and k141_959_2) or (k141_1031_2 and k141_486_7 and k141_903_2) or (k141_452_41 and k141_903_2 and k141_959_2)
   MetaNetX MNXR105279

350. Choline transport via ABC system (periplasm) (CHLabcpp)
   ATP [cytosol] + Choline [periplasm] + H2O [cytosol] → ADP [cytosol] + Choline [cytosol] + H+ [cytosol] + Phosphate [cytosol]
   Genes: (k141_1052_2 and k141_695_300) or (k141_770_104 and k141_770_105) or (k141_770_103 and k141_770_104 and k141_770_105) or (k141_770_102 and k141_770_103 and k141_770_104 and k141_770_105)
   Rhea 38715, 38716; MetaNetX MNXR96691

351. Choline transport via proton antiport (periplasm) (CHLt3pp)
   Choline [cytosol] + H+ [periplasm] → Choline [periplasm] + H+ [cytosol]
   Genes: k141_606_129

352. Choline transport via proton symport (periplasm) (CHLt2pp)
   Choline [periplasm] + H+ [periplasm] → Choline [cytosol] + H+ [cytosol]
   Genes: k141_1320_171 or k141_1334_53 or k141_1531_74
   Rhea 28843, 28844; MetaNetX MNXR96692

353. Choline  sodium cotransport (CHOLt4ipp)
   Choline [periplasm] + Sodium [periplasm] → Choline [cytosol] + Sodium [cytosol]
   Genes: k141_1334_53

354. D-carnitine transport via ABC system (periplasm) (CRNDabcpp)
   ATP [cytosol] + D-Carnitine [periplasm] + H2O [cytosol] → ADP [cytosol] + D-Carnitine [cytosol] + H+ [cytosol] + Phosphate [cytosol]
   Genes: k141_695_298 and k141_695_299 and k141_695_300
   MetaNetX MNXR96902

355. L-carnitine/D-carnitine antiporter (periplasm) (CRNt8pp)
   D-Carnitine [cytosol] + L-Carnitine [periplasm] → D-Carnitine [periplasm] + L-Carnitine [cytosol]
   Genes: k141_1531_74
   MetaNetX MNXR96909

356. D-carnitine outward transport (H+ antiport) (CRNDt2rpp)
   D-Carnitine [periplasm] + H+ [periplasm] → D-Carnitine [cytosol] + H+ [cytosol]
   Genes: k141_925_17
   MetaNetX MNXR96903

357. Chromate transport via ABC system (periplasm) (CRO4abcpp)
   ATP [cytosol] + Chromate [periplasm] + H2O [cytosol] → ADP [cytosol] + Chromate [cytosol] + H+ [cytosol] + Phosphate [cytosol]
   Genes: k141_550_174 and k141_550_175 and k141_550_176 and k141_685_62
   MetaNetX MNXR96912

358. Chromate transport out via proton antiport (cytoplasm to periplasm) (CRO4t3pp)
   Chromate [cytosol] + H+ [periplasm] → Chromate [periplasm] + H+ [cytosol]
   Genes: k141_1056_1
   MetaNetX MNXR96913

359. L cystine uptake via ABC system periplasm (CYSIabcpp), EC 3.6.3.21
   ATP [cytosol] + L Cystine [periplasm] + H2O [cytosol] → ADP [cytosol] + L Cystine [cytosol] + H+ [cytosol] + Phosphate [cytosol]
   MetaNetX MNXR97003

360. Cystine efflux transport (CYSItpp)
   L Cystine [cytosol] → L Cystine [periplasm]
   Genes: k141_685_90

361. L-cysteine export via ABC system (cytoplasm to periplasm) (CYSabc2pp), EC 3.6.3.21
   ATP [cytosol] + L-Cysteine [cytosol] + H2O [cytosol] → ADP [cytosol] + L-Cysteine [periplasm] + H+ [cytosol] + Phosphate [cytosol]
   Genes: k141_1592_49 and k141_1592_50
   Rhea 29783, 29784; MetaNetX MNXR97026

362. L-cysteine uptake via ABC system (periplasm) (CYSabcpp), EC 3.6.3.21
   ATP [cytosol] + L-Cysteine [periplasm] + H2O [cytosol] → ADP [cytosol] + L-Cysteine [cytosol] + H+ [cytosol] + Phosphate [cytosol]
   Genes: k141_606_110 and k141_606_111 and k141_606_113
   Rhea 29783, 29784; MetaNetX MNXR97025

363. L-cysteine export via facilitated transport (CYStpp)
   L-Cysteine [cytosol] → L-Cysteine [periplasm]
   Genes: k141_1206_30 or k141_550_308
   Rhea 29655, 29656; MetaNetX MNXR97029

364. D-arabinose transport via ABC system (periplasm) (DARBabcpp)
   D Arabinose [periplasm] + ATP [cytosol] + H2O [cytosol] → ADP [cytosol] + D Arabinose [cytosol] + H+ [cytosol] + Phosphate [cytosol]
   Genes: k141_606_35 and k141_606_36 and k141_606_37
   MetaNetX MNXR95934

365. D-arabinose transport via proton antiport (periplasm) (DARBt3ipp)
   D Arabinose [cytosol] + H+ [periplasm] → D Arabinose [periplasm] + H+ [cytosol]
   Genes: k141_1206_25
   MetaNetX MNXR97149

366. D-arabinose transport via proton symport (periplasm) (DARBt2rpp)
   D Arabinose [periplasm] + H+ [periplasm] → D Arabinose [cytosol] + H+ [cytosol]
   Genes: k141_695_109
   MetaNetX MNXR97148

367. Formate transport via proton symport (uptake only, periplasm) (FORt2pp)
   Formate [periplasm] + H+ [periplasm] → Formate [cytosol] + H+ [cytosol]
   Genes: k141_1592_35 or k141_550_111
   MetaNetX MNXR99621

368. Formate transport via diffusion (cytoplasm to periplasm) (FORtppi)
   Formate [cytosol] → Formate [periplasm]
   Genes: k141_1592_35
   Rhea 29679, 29680; MetaNetX MNXR99620

369. Oxalate:Formate antiporter (periplasm) (OXFOt4pp)
   Formate [cytosol] + Oxalate [periplasm] ⇌ Formate [periplasm] + Oxalate [cytosol]
   Genes: k141_203_10
   MetaNetX MNXR102242

370. Glycine betaine transport via ABC system (periplasm) (GLYBabcpp)
   ATP [cytosol] + Glycine betaine [periplasm] + H2O [cytosol] → ADP [cytosol] + Glycine betaine [cytosol] + H+ [cytosol] + Phosphate [cytosol]
   Genes: (k141_1052_2 and k141_695_300) or (k141_770_104 and k141_770_105) or (k141_1052_1 and k141_1052_2 and k141_695_300) or (k141_695_298 and k141_695_299 and k141_695_300) or (k141_770_103 and k141_770_104 and k141_770_105) or (k141_770_102 and k141_770_103 and k141_770_104 and k141_770_105)
   Rhea 32783, 32784; MetaNetX MNXR100314

371. Glycine betaine transport via proton antiport (periplasm) (GLYBt3pp)
   Glycine betaine [cytosol] + H+ [periplasm] → Glycine betaine [periplasm] + H+ [cytosol]
   Genes: k141_606_129

372. Glycine betaine transport via proton symport (periplasm) (GLYBt2pp)
   Glycine betaine [periplasm] + H+ [periplasm] → Glycine betaine [cytosol] + H+ [cytosol]
   Genes: k141_1334_53 or k141_1531_74 or k141_925_17
   MetaNetX MNXR100315

373. Betaine transport  sodium symport (GLYBti4pp)
   Glycine betaine [periplasm] + Sodium [periplasm] → Glycine betaine [cytosol] + Sodium [cytosol]
   Genes: k141_1334_53

374. Glycine transport in via proton symport (periplasm) (GLYt2pp)
   Glycine [periplasm] + H+ [periplasm] → Glycine [cytosol] + H+ [cytosol]
   Genes: k141_1073_40 or k141_1334_53 or k141_1374_30 or k141_1531_74
   Rhea 28899, 28900; MetaNetX MNXR100368

375. Glycine transport via facillitated diffusion (GLYtpp)
   Glycine [cytosol] ⇌ Glycine [periplasm]
   Genes: k141_685_72

376. Glycine transport in via sodium symport (periplasm) (GLYt4pp)
   Glycine [periplasm] + Sodium [periplasm] → Glycine [cytosol] + Sodium [cytosol]
   Genes: k141_1531_40 or k141_991_2
   MetaNetX MNXR100351

377. Guanosine transport in via proton symport (periplasm) (GSNt2pp)
   Guanosine [periplasm] + H+ [periplasm] → Guanosine [cytosol] + H+ [cytosol]
   Genes: k141_695_6
   MetaNetX MNXR100434

378. Guanosine transport out via proton antiport (periplasm) (GSNt3pp)
   Guanosine [cytosol] + H+ [periplasm] → Guanosine [periplasm] + H+ [cytosol]
   Genes: k141_203_132

379. Glutathione export via ABC system (cytoplasm to periplasm) (GTHRDabc2pp)
   ATP [cytosol] + Reduced glutathione [cytosol] + H2O [cytosol] → ADP [cytosol] + Reduced glutathione [periplasm] + H+ [cytosol] + Phosphate [cytosol]
   Genes: k141_1320_55 or (k141_1592_49 and k141_1592_50)
   Rhea 29787, 29788; MetaNetX MNXR100447

380. Reduced glutathione via ABC system (periplasm) (GTHRDabcpp)
   ATP [cytosol] + Reduced glutathione [periplasm] + H2O [cytosol] → ADP [cytosol] + Reduced glutathione [cytosol] + H+ [cytosol] + Phosphate [cytosol]
   Genes: k141_1592_112 and k141_1592_113 and k141_1592_114 and k141_1592_115
   Rhea 29787, 29788; MetaNetX MNXR100448

381. L-isoleucine transport via ABC system (periplasm) (ILEabcpp)
   ATP [cytosol] + H2O [cytosol] + L-Isoleucine [periplasm] → ADP [cytosol] + H+ [cytosol] + L-Isoleucine [cytosol] + Phosphate [cytosol]
   Genes: (k141_229_67 and k141_229_73 and k141_229_74 and k141_229_75) or (k141_972_267 and k141_972_268 and k141_972_269 and k141_972_270) or (k141_229_67 and k141_229_72 and k141_229_73 and k141_229_74 and k141_229_75) or (k141_229_71 and k141_229_72 and k141_229_73 and k141_229_74 and k141_229_75)
   Rhea 29819, 29820; MetaNetX MNXR100821

382. L-isoleucine transport out via proton antiport (periplasm) (ILEt3pp)
   H+ [periplasm] + L-Isoleucine [cytosol] → H+ [cytosol] + L-Isoleucine [periplasm]
   Genes: k141_1073_111

383. L-isoleucine reversible transport via proton symport (periplasm) (ILEt2rpp)
   H+ [periplasm] + L-Isoleucine [periplasm] → H+ [cytosol] + L-Isoleucine [cytosol]
   Genes: k141_1320_103
   MetaNetX MNXR100822

384. Inosine transport in via proton symport (periplasm) (INSt2pp)
   H+ [periplasm] + Inosine [periplasm] → H+ [cytosol] + Inosine [cytosol]
   Genes: k141_550_152 or k141_550_158 or k141_695_6
   Rhea 29963, 29964; MetaNetX MNXR100850

385. Inosine transport out via proton antiport (perisplasm) (INSt3pp)
   H+ [periplasm] + Inosine [cytosol] → H+ [cytosol] + Inosine [periplasm]
   Genes: k141_203_132

386. Lactose transport via proton aniport (periplasm) (LCTSt3ipp)
   H+ [periplasm] + Lactose [cytosol] → H+ [cytosol] + Lactose [periplasm]
   Genes: k141_1206_25 or k141_770_64
   Rhea 28863, 28864; MetaNetX MNXR101026

387. Lactose transport via proton symport (periplasm) (LCTStpp)
   H+ [periplasm] + Lactose [periplasm] → H+ [cytosol] + Lactose [cytosol]
   Genes: k141_1320_150
   Rhea 28867, 28868; MetaNetX MNXR101025

388. L-leucine transport via ABC system (periplasm) (LEUabcpp)
   ATP [cytosol] + H2O [cytosol] + L-Leucine [periplasm] → ADP [cytosol] + H+ [cytosol] + L-Leucine [cytosol] + Phosphate [cytosol]
   Genes: (k141_229_73 and k141_229_74 and k141_229_75) or (k141_229_67 and k141_229_73 and k141_229_74 and k141_229_75) or (k141_229_72 and k141_229_73 and k141_229_74 and k141_229_75) or (k141_972_267 and k141_972_268 and k141_972_269 and k141_972_270) or (k141_229_67 and k141_229_72 and k141_229_73 and k141_229_74 and k141_229_75) or (k141_229_71 and k141_229_72 and k141_229_73 and k141_229_74 and k141_229_75)
   Rhea 29807, 29808; MetaNetX MNXR101054

389. L-leucine transport out via proton antiport (periplasm) (LEUt3pp)
   H+ [periplasm] + L-Leucine [cytosol] → H+ [cytosol] + L-Leucine [periplasm]
   Genes: k141_1073_111 or k141_1206_299

390. L-leucine reversible transport via proton symport (periplasm) (LEUt2rpp)
   H+ [periplasm] + L-Leucine [periplasm] → H+ [cytosol] + L-Leucine [cytosol]
   Genes: k141_1320_103
   MetaNetX MNXR101055

391. Melibiose transport in via symport (periplasm) (MELIBt2pp)
   H+ [periplasm] + Melibiose [periplasm] → H+ [cytosol] + Melibiose [cytosol]
   Genes: k141_1206_79 or k141_1320_150 or k141_203_126
   MetaNetX MNXR138587

392. Melibiose transport in via antiport (periplasm) (MELIBt3ipp)
   H+ [periplasm] + Melibiose [cytosol] → H+ [cytosol] + Melibiose [periplasm]
   Genes: k141_1206_25
   MetaNetX MNXR138588

393. L-methionine transport via ABC system (periplasm) (METabcpp)
   ATP [cytosol] + H2O [cytosol] + L-Methionine [periplasm] → ADP [cytosol] + H+ [cytosol] + L-Methionine [cytosol] + Phosphate [cytosol]
   Genes: (k141_1531_241 and k141_1531_242) or (k141_1531_240 and k141_1531_241 and k141_1531_242) or (k141_972_267 and k141_972_268 and k141_972_269 and k141_972_270)
   Rhea 29779, 29780; MetaNetX MNXR101489

394. L-methionine tranport out via proton antiport (periplasm) (METt3pp)
   H+ [periplasm] + L-Methionine [cytosol] → H+ [cytosol] + L-Methionine [periplasm]
   Genes: k141_1073_111 or k141_1206_299

395. Manganese transport in via permease (no H+) (MN2tipp)
   Manganese [cytosol] → Manganese [periplasm]
   Genes: k141_1206_319

396. Manganese (Mn+2) transport in via proton symport (periplasm) (MNt2pp)
   H+ [periplasm] + Manganese [periplasm] → H+ [cytosol] + Manganese [cytosol]
   Genes: k141_550_151 or (k141_368_315 and k141_368_316 and k141_368_317)
   Rhea 29007, 29008; MetaNetX MNXR101681

397. Protoheme transport via ABC system  periplasm to cytosol (PHEME2abcpp)
   ATP [cytosol] + H2O [cytosol] + Protoheme [periplasm] → ADP [cytosol] + H+ [cytosol] + Protoheme [cytosol] + Phosphate [cytosol]
   Genes: k141_1548_7 and k141_229_13 and k141_229_14 and k141_229_18

398. Protoheme transport via ABC system (periplasm) (PHEMEabcpp), EC 3.6.3.41
   ATP [cytosol] + H2O [cytosol] + Protoheme [cytosol] → ADP [cytosol] + H+ [cytosol] + Protoheme [periplasm] + Phosphate [cytosol]
   Genes: (k141_770_32 and k141_770_33 and k141_770_34) or (k141_770_32 and k141_770_33 and k141_770_34 and k141_770_35 and k141_770_36)
   Rhea 19261, 19262; MetaNetX MNXR102624

399. L-phenylalanine reversible transport via proton symport (periplasm) (PHEt2rpp)
   H+ [periplasm] + L-Phenylalanine [periplasm] → H+ [cytosol] + L-Phenylalanine [cytosol]
   Genes: k141_1531_147 or k141_229_54 or k141_452_42 or k141_957_16
   Rhea 28923, 28924; MetaNetX MNXR102635

400. L-phenylalanine transport out (periplasm) (PHEtipp)
   L-Phenylalanine [cytosol] → L-Phenylalanine [periplasm]
   Genes: k141_957_16

401. L-serine reversible transport via proton symport (periplasm) (SERt2rpp)
   H+ [periplasm] + L-Serine [periplasm] → H+ [cytosol] + L-Serine [cytosol]
   Genes: k141_695_181 or k141_972_125
   Rhea 28887, 28888; MetaNetX MNXR104352

402. L-serine export via facilitated transport (SERtpp)
   L-Serine [cytosol] → L-Serine [periplasm]
   Genes: k141_1206_30

403. L-serine via sodium symport (periplasm) (SERt4pp)
   Sodium [periplasm] + L-Serine [periplasm] → Sodium [cytosol] + L-Serine [cytosol]
   Genes: k141_972_101
   Rhea 29575, 29576; MetaNetX MNXR104346

404. Spermidine transport via ABC system (periplasm) (SPMDabcpp), EC 3.6.3.31
   ATP [cytosol] + H2O [cytosol] + Spermidine [periplasm] → ADP [cytosol] + H+ [cytosol] + Phosphate [cytosol] + Spermidine [cytosol]
   Genes: (k141_1592_87 and k141_899_4) or (k141_957_37 and k141_957_38) or (k141_957_35 and k141_957_37 and k141_957_38) or (k141_368_387 and k141_368_388 and k141_368_389 and k141_368_390) or (k141_957_35 and k141_957_36 and k141_957_37 and k141_957_38)
   Rhea 29999, 30000; MetaNetX MNXR104494

405. Spermidine transport out via proton antiport (periplasm) (SPMDt3pp)
   H+ [periplasm] + Spermidine [cytosol] → H+ [cytosol] + Spermidine [periplasm]
   Genes: k141_1206_61 and k141_1206_62
   Rhea 28735, 28736; MetaNetX MNXR104497

406. L-threonine transport via ABC system (periplasm) (THRabcpp)
   ATP [cytosol] + H2O [cytosol] + L-Threonine [periplasm] → ADP [cytosol] + H+ [cytosol] + Phosphate [cytosol] + L-Threonine [cytosol]
   Genes: (k141_229_67 and k141_229_72 and k141_229_73 and k141_229_74 and k141_229_75) or (k141_229_71 and k141_229_72 and k141_229_73 and k141_229_74 and k141_229_75)
   MetaNetX MNXR104849

407. L-threonine efflux transport via proton antiport (periplasm) (THRt2pp)
   H+ [periplasm] + L-Threonine [cytosol] → H+ [cytosol] + L-Threonine [periplasm]
   Genes: k141_1374_56 or k141_1592_130
   Rhea 28995, 28996; MetaNetX MNXR104851

408. L-threonine reversible transport via proton symport (periplasm) (THRt2rpp)
   H+ [periplasm] + L-Threonine [periplasm] → H+ [cytosol] + L-Threonine [cytosol]
   Genes: k141_972_125
   Rhea 28883, 28884; MetaNetX MNXR104850

409. L-threonine  via sodium symport (periplasm) (THRt4pp)
   Sodium [periplasm] + L-Threonine [periplasm] → Sodium [cytosol] + L-Threonine [cytosol]
   Genes: k141_972_101
   MetaNetX MNXR104842

410. L-tryptophan reversible transport via proton symport (periplasm) (TRPt2rpp)
   H+ [periplasm] + L-Tryptophan [periplasm] → H+ [cytosol] + L-Tryptophan [cytosol]
   Genes: k141_1531_147 or k141_203_177 or k141_229_54 or k141_957_16 or k141_972_164
   Rhea 28879, 28880; MetaNetX MNXR104950

411. L-tryptophan transport out (periplasm) (TRPtipp)
   L-Tryptophan [cytosol] → L-Tryptophan [periplasm]
   Genes: k141_957_16

412. L-tyrosine reversible transport via proton symport (periplasm) (TYRt2rpp)
   H+ [periplasm] + L-Tyrosine [periplasm] → H+ [cytosol] + L-Tyrosine [cytosol]
   Genes: k141_1531_147 or k141_229_54 or k141_452_42 or k141_606_43 or k141_957_16
   Rhea 28875, 28876; MetaNetX MNXR105003

413. L-tyrosine transport out (periplasm) (TYRtipp)
   L-Tyrosine [cytosol] → L-Tyrosine [periplasm]
   Genes: k141_957_16

414. L-valine transport via ABC system (periplasm) (VALabcpp)
   ATP [cytosol] + H2O [cytosol] + L-Valine [periplasm] → ADP [cytosol] + H+ [cytosol] + Phosphate [cytosol] + L-Valine [cytosol]
   Genes: (k141_229_67 and k141_229_73 and k141_229_74 and k141_229_75) or (k141_972_267 and k141_972_268 and k141_972_269 and k141_972_270) or (k141_229_67 and k141_229_72 and k141_229_73 and k141_229_74 and k141_229_75) or (k141_229_71 and k141_229_72 and k141_229_73 and k141_229_74 and k141_229_75)
   Rhea 29803, 29804; MetaNetX MNXR105187

415. L-valine transport out via proton antiport (periplasm) (VALt3pp)
   H+ [periplasm] + L-Valine [cytosol] → H+ [cytosol] + L-Valine [periplasm]
   Genes: k141_1073_111 or (k141_695_295 and k141_695_296)

416. L-valine reversible transport via proton symport (periplasm) (VALt2rpp)
   H+ [periplasm] + L-Valine [periplasm] → H+ [cytosol] + L-Valine [cytosol]
   Genes: k141_1320_103 or (k141_695_295 and k141_695_296)
   MetaNetX MNXR105188